One subsystem of EMBL GEMs Anaerobacillus macyae DSM 16346, a genome-scale metabolic model of Anaerobacillus macyae DSM 16346: 3 reactions and 8 genes.
The model file names no subsystems; reactions are grouped by the subsystem or pathway that their identifiers have in BiGG, VMH, KEGG or MetaCyc, so a group may be only a fragment of its pathway.

- Crotonoyl-CoA + H+ + NADH => Butanoyl-CoA + NAD+ in the cytosol. Acyl-CoA dehydrogenase (butanoyl-CoA) (EC 1.3.99.2), encoded by PQ475_RS14495 [WP_048308855_1] or WP_048310832.1 or PQ475_RS20575 [WP_048311335_1] or PQ475_RS20570 [WP_048311336_1] or PQ475_RS17510 [WP_048311913_1].
- H+ + Trans-Hex-2-enoyl-CoA + NADH => Hexanoyl-CoA (n-C6:0CoA) + NAD+ in the cytosol. Acyl-CoA dehydrogenase (hexanoyl-CoA) (EC 1.3.1.44), encoded by PQ475_RS20575 [WP_048311335_1] or PQ475_RS20570 [WP_048311336_1].
- ATP + CoA + Tetradecanoate (n-C14:0) => AMP + Diphosphate + Tetradecanoyl-CoA (n-C14:0CoA) in the cytosol. Fatty acid  CoA ligase  tetradecanoate, encoded by PQ475_RS14490 [WP_048308856_1] or PQ475_RS15540 [WP_048312455_1] or PQ475_RS03235 [WP_048313173_1].

Subsystem: Fatty Acid Degradation